# Metabolic pathways - Lysobacter soli (part 6 of 8)
KEGG pathway lsol01100
Organism: Lysobacter soli (Prokaryotes > Bacteria > other Gammaproteobacteria > Lysobacter)
Genes are placed on KEGG's reference pathway by orthology. The organism may not use every step.

Further reactions
  L-Serine <=> Pyruvate. L-Serine <=> Pyruvate + Ammonia (R00220, EC 4.3.1.17, 4.3.1.19). Catalysed by L-serine dehydratase: GOY17_14860; threonine dehydratase: GOY17_00435, GOY17_16275.
  8-Amino-7-(carboxyamino)nonanoate <=> Dethiobiotin. 8-Amino-7-(carboxyamino)nonanoate + ATP <=> Dethiobiotin + ADP + Orthophosphate (R12934, EC 6.3.3.3). Catalysed by dethiobiotin synthetase: bioD.
  CDP-3,6-dideoxy-D-glucose <=> CDP-3,6-dideoxy-D-mannose (R04266, EC 5.1.3.10). Catalysed by CDP-paratose 2-epimerase: GOY17_06235.
  Decaprenol phosphate + UDP-N-acetyl-D-glucosamine <=> GlcNAc-pyrophosphoryldecaprenol. UDP-N-acetyl-D-glucosamine + Decaprenol phosphate <=> UMP + GlcNAc-pyrophosphoryldecaprenol (R12075, EC 2.7.8.35). Catalysed by UDP-GlcNAc:undecaprenyl-phosphate/decaprenyl-phosphate GlcNAc-1-phosphate transferase: GOY17_11600.
  1D-myo-Inositol 3-phosphate <=> myo-Inositol. 1D-myo-Inositol 3-phosphate + H2O <=> myo-Inositol + Orthophosphate (R01187, EC 3.1.3.25). Catalysed by myo-inositol-1(or 4)-monophosphatase: GOY17_13670.
  L-Arginine <=> Agmatine. L-Arginine <=> Agmatine + CO2 (R00566, EC 4.1.1.19). Catalysed by arginine decarboxylase: speA (GOY17_17920).
  gamma-L-Glutamylputrescine <=> gamma-Glutamyl-gamma-aminobutyraldehyde. gamma-L-Glutamylputrescine + H2O + Oxygen <=> gamma-Glutamyl-gamma-aminobutyraldehyde + Ammonia + Hydrogen peroxide (R07415, EC 1.4.3.-). Catalysed by gamma-glutamylputrescine oxidase: GOY17_08135.
  6-Phospho-D-gluconate <=> 2-Dehydro-3-deoxy-6-phospho-D-gluconate. 6-Phospho-D-gluconate <=> 2-Dehydro-3-deoxy-6-phospho-D-gluconate + H2O (R02036, EC 4.2.1.12). Catalysed by phosphogluconate dehydratase: GOY17_00840.
  (S)-Malate <=> Pyruvate + CO2. (S)-Malate + NADP+ <=> Pyruvate + CO2 + NADPH + H+ (R00216, EC 1.1.1.40). Catalysed by malate dehydrogenase (oxaloacetate-decarboxylating)(NADP+): GOY17_17345.
  sn-Glycerol 3-phosphate <=> 1-Acyl-sn-glycerol 3-phosphate. sn-Glycerol 3-phosphate + Acyl-CoA <=> 1-Acyl-sn-glycerol 3-phosphate + CoA (R00851, EC 2.3.1.15). Catalysed by glycerol-3-phosphate O-acyltransferase: plsB (GOY17_18225).
  1,2-Diacyl-sn-glycerol <=> Triacylglycerol. Triacylglycerol + CoA <=> 1,2-Diacyl-sn-glycerol + Acyl-CoA (R02251, EC 2.3.1.20). Catalysed by wax synthase / diacylglycerol O-acyltransferase: GOY17_08015.
  (S)-1-Pyrroline-5-carboxylate <=> L-Proline. L-Proline + NAD+ <=> (S)-1-Pyrroline-5-carboxylate + NADH + H+ (R01248, EC 1.5.1.2). Catalysed by pyrroline-5-carboxylate reductase: GOY17_14780.
  3-(Methylthio)propanoyl-CoA <=> 3-(Methylthio)acryloyl-CoA. 3-(Methylthio)propanoyl-CoA + Acceptor <=> 3-(Methylthio)acryloyl-CoA + Reduced acceptor (R11130, EC 1.3.99.41). Catalysed by 3-(methylsulfanyl)propanoyl-CoA dehydrogenase: GOY17_13860.
  Chorismate <=> Prephenate (R01715, EC 5.4.99.5). Catalysed by chorismate mutase / prephenate dehydratase: pheA (GOY17_11040).
  Prephenate <=> Phenylpyruvate. Prephenate <=> Phenylpyruvate + H2O + CO2 (R01373, EC 4.2.1.51). Catalysed by chorismate mutase / prephenate dehydratase: pheA.
  Phenylpyruvate <=> L-Phenylalanine. L-Phenylalanine + 2-Oxoglutarate <=> Phenylpyruvate + L-Glutamate (R00694, EC 2.6.1.1, 2.6.1.9). Catalysed by aspartate aminotransferase: GOY17_05135; histidinol-phosphate aminotransferase: GOY17_11035, GOY17_12080.
  Pectin <=> Pectate. Pectin + n H2O <=> n Methanol + Pectate (R02362, EC 3.1.1.11). Catalysed by pectinesterase: GOY17_01970.
  L-Ornithine <=> D-Ornithine (R00672, EC 5.1.1.10). Catalysed by amino-acid racemase: GOY17_00215.
  L-Arogenate <=> L-Phenylalanine. L-Arogenate <=> L-Phenylalanine + H2O + CO2 (R00691, EC 4.2.1.51). Catalysed by chorismate mutase / prephenate dehydratase: pheA.
  UDP-glucuronate <=> UDP-D-xylose. UDP-glucuronate <=> UDP-D-xylose + CO2 (R01384, EC 4.1.1.35). Catalysed by UDP-glucuronate decarboxylase: GOY17_06225.
  O-Acetyl-L-serine + Hydrogen sulfide <=> L-Cysteine. O-Acetyl-L-serine + Hydrogen sulfide <=> L-Cysteine + Acetate (R00897, EC 2.5.1.47). Catalysed by cysteine synthase: cysK (GOY17_14580), cysK (GOY17_15700).
  Methanol <=> Formaldehyde. Methanol + 2 Ferricytochrome cL <=> Formaldehyde + 2 Ferrocytochrome cL + 2 H+ (R01146, EC 1.1.2.10). Catalysed by lanthanide-dependent methanol dehydrogenase: GOY17_09755.
  D-Glucose 1-phosphate <=> D-Glucose 6-phosphate (R08639, EC 5.4.2.2). Catalysed by phosphomannomutase / phosphoglucomutase: GOY17_17875.
  Hexadecanoic acid <=> Palmitoyl-CoA. ATP + Hexadecanoic acid + CoA <=> AMP + Palmitoyl-CoA + Diphosphate (R01280, EC 6.2.1.3). Catalysed by long-chain-fatty-acid---CoA ligase: GOY17_10495.
  Ubiquinone + NADH + H+ => Ubiquinol + NAD+. Ubiquinone + NADH + H+ + 4 H+ <=> Ubiquinol + NAD+ + 4 H+ (R11945, EC 7.1.1.2). Catalysed by NADH-quinone oxidoreductase subunit A: GOY17_07100; NADH-quinone oxidoreductase subunit B: GOY17_07105; NADH-quinone oxidoreductase subunit C: GOY17_07110; NADH-quinone oxidoreductase subunit D: GOY17_07115; NADH-quinone oxidoreductase subunit E: nuoE (GOY17_07120); NADH-quinone oxidoreductase subunit F: nuoF (GOY17_07125); NADH-quinone oxidoreductase subunit G: nuoG (GOY17_07130); NADH-quinone oxidoreductase subunit H: nuoH (GOY17_07135); NADH-quinone oxidoreductase subunit I: nuoI (GOY17_07140); NADH-quinone oxidoreductase subunit J: GOY17_07145; NADH-quinone oxidoreductase subunit K: nuoK (GOY17_07150); NADH-quinone oxidoreductase subunit L: nuoL (GOY17_07155); NADH-quinone oxidoreductase subunit M: GOY17_07160; NADH-quinone oxidoreductase subunit N: nuoN (GOY17_07165).
  D-Ribose 5-phosphate <=> 5-Phospho-alpha-D-ribose 1-diphosphate. ATP + D-Ribose 5-phosphate <=> AMP + 5-Phospho-alpha-D-ribose 1-diphosphate (R01049, EC 2.7.6.1). Catalysed by ribose-phosphate pyrophosphokinase: GOY17_04865.
  2-Oxoadipate <=> Glutaryl-CoA. 2-Oxoadipate + CoA + NAD+ <=> Glutaryl-CoA + CO2 + NADH + H+ (R01933, EC 1.2.1.-). Catalysed by dihydrolipoyl dehydrogenase: lpdA; 2-oxoglutarate dehydrogenase E2 component (dihydrolipoamide succinyltransferase): sucB.
  Malonyl-[acyl-carrier protein] + Hexadecanoyl-[acp] <=> 3-Oxostearoyl-[acp]. Hexadecanoyl-[acp] + Malonyl-[acyl-carrier protein] <=> 3-Oxostearoyl-[acp] + Acyl-carrier protein + CO2 (R07762, EC 2.3.1.179, 2.3.1.41). Catalysed by 3-oxoacyl-[acyl-carrier-protein] synthase I: GOY17_01185; 3-oxoacyl-[acyl-carrier-protein] synthase II: fabF.
  3-Oxostearoyl-[acp] <=> (3R)-3-Hydroxyoctadecanoyl-[acyl-carrier protein]. 3-Oxostearoyl-[acp] + NADPH + H+ <=> (3R)-3-Hydroxyoctadecanoyl-[acyl-carrier protein] + NADP+ (R07763, EC 1.1.1.100). Catalysed by 3-oxoacyl-[acyl-carrier protein] reductase: fabG, GOY17_10940, GOY17_11455, GOY17_17275.
  (3R)-3-Hydroxyoctadecanoyl-[acyl-carrier protein] <=> (2E)-Octadecenoyl-[acp]. (3R)-3-Hydroxyoctadecanoyl-[acyl-carrier protein] <=> (2E)-Octadecenoyl-[acp] + H2O (R07764, EC 2.3.1.-, 4.2.1.-). Catalysed by 3-hydroxyacyl-[acyl-carrier-protein] dehydratase: fabZ.
  (2E)-Octadecenoyl-[acp] <=> Octadecanoyl-[acyl-carrier protein]. (2E)-Octadecenoyl-[acp] + NADH + H+ <=> Octadecanoyl-[acyl-carrier protein] + NAD+ (R07765, EC 1.3.1.9). Catalysed by enoyl-[acyl-carrier protein] reductase I: GOY17_12795.
  Retinol <=> Retinal. Retinol + NAD+ <=> Retinal + NADH + H+ (R02124, EC 1.1.1.1). Catalysed by S-(hydroxymethyl)glutathione dehydrogenase / alcohol dehydrogenase: GOY17_17445.
  CoA <=> Acyl-carrier protein. CoA + Apo-[acyl-carrier protein] <=> Adenosine 3',5'-bisphosphate + Acyl-carrier protein (R01625, EC 2.7.8.-). Catalysed by 4'-phosphopantetheinyl transferase: GOY17_00980, GOY17_06650.
  Pantetheine 4'-phosphate <=> Dephospho-CoA. Dephospho-CoA + H2O <=> Pantetheine 4'-phosphate + AMP (R03036, EC 3.6.1.9). Catalysed by nucleoside triphosphate diphosphatase: mazG (GOY17_04420).
  Acetoacetyl-CoA <=> Acetoacetate. Succinyl-CoA + Acetoacetate <=> Succinate + Acetoacetyl-CoA (R00410, EC 2.8.3.5). Catalysed by 3-oxoacid CoA-transferase subunit A: GOY17_03525; 3-oxoacid CoA-transferase subunit B: GOY17_03530.
  (S)-3-Hydroxybutanoyl-CoA <=> (R)-3-Hydroxybutanoyl-CoA (R03276, EC 5.1.2.3). Catalysed by 3-hydroxyacyl-CoA dehydrogenase / enoyl-CoA hydratase / 3-hydroxybutyryl-CoA epimerase: GOY17_12570.
  (R)-3-Hydroxybutanoyl-CoA <=> Poly-beta-hydroxybutyrate. n (R)-3-Hydroxybutanoyl-CoA <=> Poly-beta-hydroxybutyrate + n CoA (R04254, EC 2.3.1.304). Catalysed by poly[(R)-3-hydroxyalkanoate] polymerase subunit PhaC: phaC (GOY17_07360); poly[(R)-3-hydroxyalkanoate] polymerase subunit PhaE: phaE (GOY17_07355).
  Poly-beta-hydroxybutyrate <=> (R)-3-((R)-3-Hydroxybutanoyloxy)butanoate. Poly-beta-hydroxybutyrate + H2O <=> Poly[(R)-3-hydroxybutanoate]x + (R)-3-((R)-3-Hydroxybutanoyloxy)butanoate (R05118, EC 3.1.1.75). Catalysed by poly(3-hydroxybutyrate) depolymerase: phaZ (GOY17_13645).
  (R)-3-((R)-3-Hydroxybutanoyloxy)butanoate <=> (R)-3-Hydroxybutanoate. (R)-3-((R)-3-Hydroxybutanoyloxy)butanoate + H2O <=> 2 (R)-3-Hydroxybutanoate (R00048, EC 3.1.1.22). Catalysed by hydroxybutyrate-dimer hydrolase: GOY17_07345.
  3-Oxopropanoate <=> beta-Alanine. beta-Alanine + 2-Oxoglutarate <=> 3-Oxopropanoate + L-Glutamate (R00908, EC 2.6.1.55). Catalysed by taurine---2-oxoglutarate transaminase: GOY17_01880.
  Propanoyl-CoA <=> 2-Methylacetoacetyl-CoA. Propanoyl-CoA + Acetyl-CoA <=> CoA + 2-Methylacetoacetyl-CoA (R00927, EC 2.3.1.16). Catalysed by acetyl-CoA acyltransferase: GOY17_08150.
  Propanoyl-CoA <=> Enzyme N6-(S-propyldihydrolipoyl)lysine. Propanoyl-CoA + Enzyme N6-(dihydrolipoyl)lysine <=> CoA + Enzyme N6-(S-propyldihydrolipoyl)lysine (R10998, EC 2.3.1.168). Catalysed by 2-oxoisovalerate dehydrogenase E2 component (dihydrolipoyl transacylase): GOY17_03160.
  2,5-Dichloro-4-oxohex-2-enedioate <=> 2,5-Dichloro-carboxymethylenebut-2-en-4-olide. 2,5-Dichloro-carboxymethylenebut-2-en-4-olide + H2O <=> 2,5-Dichloro-4-oxohex-2-enedioate (R06835, EC 3.1.1.45). Catalysed by carboxymethylenebutenolidase: GOY17_06945, GOY17_11735.
  L-Glutamate <=> L-Glutamine. L-Glutamine + H2O <=> L-Glutamate + Ammonia (R00256, EC 6.3.5.5). Catalysed by carbamoyl-phosphate synthase large subunit: carB; carbamoyl-phosphate synthase small subunit: carA.
  2-Oxoglutaramate <=> 2-Oxoglutarate. 2-Oxoglutaramate + H2O <=> 2-Oxoglutarate + Ammonia (R00269, EC 3.5.1.3). Catalysed by omega-amidase: GOY17_07485.
  2-Oxoglutarate <=> L-Glutamate. 2 L-Glutamate + NADP+ <=> L-Glutamine + 2-Oxoglutarate + NADPH + H+ (R00114, EC 1.4.1.13). Catalysed by glutamate synthase (NADPH) large chain: gltB; glutamate synthase (NADPH) small chain: GOY17_00555.
  L-Glutamate <=> (S)-1-Pyrroline-5-carboxylate. (S)-1-Pyrroline-5-carboxylate + NAD+ + 2 H2O <=> L-Glutamate + NADH + H+ (R00707, EC 1.2.1.88). Catalysed by RHH-type transcriptional regulator, proline utilization regulon repressor / proline dehydrogenase / delta 1-pyrroline-5-carboxylate dehydrogenase: putA.
  2-Oxoglutarate <=> L-Glutamate. L-Glutamate + NAD+ + H2O <=> 2-Oxoglutarate + Ammonia + NADH + H+ (R00243, EC 1.4.1.2). Catalysed by glutamate dehydrogenase: GOY17_07850.
  Glyoxylate <=> Glycolate. Glycolate + NADP+ <=> Glyoxylate + NADPH + H+ (R00465, EC 1.1.1.79). Catalysed by glyoxylate/hydroxypyruvate/2-ketogluconate reductase: GOY17_07015; glyoxylate/hydroxypyruvate reductase: GOY17_08775.
  (4R)-4-Hydroxy-2-oxoglutarate <=> L-erythro-4-Hydroxyglutamate. L-erythro-4-Hydroxyglutamate + 2-Oxoglutarate <=> (4R)-4-Hydroxy-2-oxoglutarate + L-Glutamate (R05052, EC 2.6.1.1). Catalysed by aspartate aminotransferase: GOY17_05135.
  L-erythro-4-Hydroxyglutamate <=> L-1-Pyrroline-3-hydroxy-5-carboxylate. L-1-Pyrroline-3-hydroxy-5-carboxylate + NAD+ + 2 H2O <=> L-erythro-4-Hydroxyglutamate + NADH + H+ (R04444, EC 1.2.1.88). Catalysed by RHH-type transcriptional regulator, proline utilization regulon repressor / proline dehydrogenase / delta 1-pyrroline-5-carboxylate dehydrogenase: putA.
  L-erythro-4-Hydroxyglutamate <=> L-1-Pyrroline-3-hydroxy-5-carboxylate. L-1-Pyrroline-3-hydroxy-5-carboxylate + NADP+ + 2 H2O <=> L-erythro-4-Hydroxyglutamate + NADPH + H+ (R04445, EC 1.2.1.88). Catalysed by RHH-type transcriptional regulator, proline utilization regulon repressor / proline dehydrogenase / delta 1-pyrroline-5-carboxylate dehydrogenase: putA.
  L-erythro-4-Hydroxyglutamate <=> L-4-Hydroxyglutamate semialdehyde. L-erythro-4-Hydroxyglutamate + NADH + H+ <=> L-4-Hydroxyglutamate semialdehyde + NAD+ + H2O (R05051, EC 1.2.1.88). Catalysed by RHH-type transcriptional regulator, proline utilization regulon repressor / proline dehydrogenase / delta 1-pyrroline-5-carboxylate dehydrogenase: putA.
  Glyoxylate <=> Glycolate. Glycolate + Acceptor <=> Glyoxylate + Reduced acceptor (R00476, EC 1.1.99.14). Catalysed by glycolate dehydrogenase iron-sulfur subunit: GOY17_03355.
  Glycine <=> L-2-Amino-3-oxobutanoic acid. Acetyl-CoA + Glycine <=> CoA + L-2-Amino-3-oxobutanoic acid (R00371, EC 2.3.1.29). Catalysed by glycine C-acetyltransferase: kbl (GOY17_05280).
  Glycine <=> L-Threonine. L-Threonine <=> Glycine + Acetaldehyde (R00751, EC 4.1.2.48). Catalysed by threonine aldolase: ltaE (GOY17_00995).
  L-Threonine <=> L-2-Amino-3-oxobutanoic acid. L-Threonine + NAD+ <=> L-2-Amino-3-oxobutanoic acid + NADH + H+ (R01465, EC 1.1.1.103). Catalysed by threonine 3-dehydrogenase: GOY17_05285.
  Acetate <=> Acetyl adenylate. ATP + Acetate <=> Diphosphate + Acetyl adenylate (R00316, EC 6.2.1.1). Catalysed by acetyl-CoA synthetase: acs.
  Acetyl adenylate <=> Acetyl-CoA. Acetyl adenylate + CoA <=> AMP + Acetyl-CoA (R00236, EC 6.2.1.1). Catalysed by acetyl-CoA synthetase: acs.
  Acetyl phosphate <=> Acetate. Acetyl phosphate + H2O <=> Acetate + Orthophosphate (R00317, EC 3.6.1.7). Catalysed by acylphosphatase: GOY17_04780.
  Pyruvate <=> Acetyl-CoA. Pyruvate + CoA + NAD+ <=> Acetyl-CoA + CO2 + NADH + H+ (R00209, EC 1.2.1.104). Catalysed by pyruvate dehydrogenase E1 component: aceE (GOY17_17320); dihydrolipoyl dehydrogenase: lpdA; pyruvate dehydrogenase E2 component (dihydrolipoyllysine-residue acetyltransferase): GOY17_16980.
  Pyruvate <=> L-Cysteine. L-Cysteine + H2O <=> Hydrogen sulfide + Pyruvate + Ammonia (R00782, EC 4.4.1.1). Catalysed by cystathionine gamma-lyase: GOY17_03425.
  L-Cystine <=> Thiocysteine. L-Cystine + H2O <=> Pyruvate + Ammonia + Thiocysteine (R02408, EC 4.4.1.1). Catalysed by cystathionine gamma-lyase: GOY17_03425.
  L-Cysteate <=> 3-Sulfopyruvate. L-Cysteate + 2-Oxoglutarate <=> 3-Sulfopyruvate + L-Glutamate (R02433, EC 2.6.1.1). Catalysed by aspartate aminotransferase: GOY17_05135.
  D-Alanine <=> D-Alanyl-D-alanine. ATP + 2 D-Alanine <=> ADP + Orthophosphate + D-Alanyl-D-alanine (R01150, EC 6.3.2.4). Catalysed by D-alanine-D-alanine ligase: GOY17_03900.
  Pyruvate <=> Mercaptopyruvate. Mercaptopyruvate + Thioredoxin <=> Hydrogen sulfide + Pyruvate + Thioredoxin disulfide (R03105, EC 2.8.1.2). Catalysed by thiosulfate/3-mercaptopyruvate sulfurtransferase: GOY17_06390.
  L-Cysteine <=> D-Cysteine (R00903, EC 5.1.1.10). Catalysed by amino-acid racemase: GOY17_00215.
  3-Sulfinylpyruvate <=> 3-Sulfino-L-alanine. 3-Sulfino-L-alanine + 2-Oxoglutarate <=> 3-Sulfinylpyruvate + L-Glutamate (R02619, EC 2.6.1.1). Catalysed by aspartate aminotransferase: GOY17_05135.
  Taurine <=> Sulfoacetaldehyde. Taurine + 2-Oxoglutarate <=> Sulfoacetaldehyde + L-Glutamate (R01684, EC 2.6.1.55). Catalysed by taurine---2-oxoglutarate transaminase: GOY17_01880.
  Mercaptopyruvate <=> L-Cysteine. L-Cysteine + 2-Oxoglutarate <=> Mercaptopyruvate + Glutamate (R00896, EC 2.6.1.1). Catalysed by aspartate aminotransferase: GOY17_05135.
  Phosphoenolpyruvate <=> Pyruvate. Nucleoside triphosphate + Pyruvate <=> NDP + Phosphoenolpyruvate (R02320, EC 2.7.1.40). Catalysed by pyruvate kinase: pyk.
  Oxaloacetate <=> L-Aspartate. L-Aspartate + H2O + Oxygen <=> Oxaloacetate + Ammonia + Hydrogen peroxide (R00357, EC 1.4.3.16). Catalysed by L-aspartate oxidase: GOY17_09495.
  2-Oxoglutarate <=> Succinyl-CoA. 2-Oxoglutarate + CoA + NAD+ <=> Succinyl-CoA + CO2 + NADH + H+ (R08549, EC 1.2.1.105). Catalysed by 2-oxoglutarate dehydrogenase E1 component: GOY17_07735; dihydrolipoyl dehydrogenase: lpdA; 2-oxoglutarate dehydrogenase E2 component (dihydrolipoamide succinyltransferase): sucB.
  L-Glutamine <=> D-Glutamine (R00579, EC 5.1.1.10). Catalysed by amino-acid racemase: GOY17_00215.
  5'-Methylthioadenosine <=> 5'-S-Methyl-5'-thioinosine. 5'-Methylthioadenosine + H2O <=> 5'-S-Methyl-5'-thioinosine + Ammonia (R09660, EC 3.5.4.31). Catalysed by 5-methylthioadenosine/S-adenosylhomocysteine deaminase: GOY17_12255.
  5'-S-Methyl-5'-thioinosine <=> S-Methyl-5-thio-D-ribose 1-phosphate. 5'-S-Methyl-5'-thioinosine + Orthophosphate <=> Hypoxanthine + S-Methyl-5-thio-D-ribose 1-phosphate (R09668, EC 2.4.2.44). Catalysed by 5'-methylthioinosine phosphorylase: GOY17_12480.
  2-Methylprop-2-enoyl-CoA <=> (S)-3-Hydroxyisobutyryl-CoA. 2-Methylprop-2-enoyl-CoA + H2O <=> (S)-3-Hydroxyisobutyryl-CoA (R04224, EC 4.2.1.17). Catalysed by 3-hydroxyacyl-CoA dehydrogenase / enoyl-CoA hydratase / 3-hydroxybutyryl-CoA epimerase: GOY17_12570.
  (S)-3-Hydroxyisobutyrate <=> (S)-Methylmalonate semialdehyde. (S)-3-Hydroxyisobutyrate + NAD+ <=> (S)-Methylmalonate semialdehyde + NADH + H+ (R05066, EC 1.1.1.31). Catalysed by 3-hydroxyisobutyrate dehydrogenase: GOY17_17910.
  2-Methylpropanoyl-CoA <=> [Dihydrolipoyllysine-residue (2-methylpropanoyl)transferase] S-(2-methylpropanoyl)dihydrolipoyllysine. 2-Methylpropanoyl-CoA + Enzyme N6-(dihydrolipoyl)lysine <=> CoA + [Dihydrolipoyllysine-residue (2-methylpropanoyl)transferase] S-(2-methylpropanoyl)dihydrolipoyllysine (R02662, EC 2.3.1.168). Catalysed by 2-oxoisovalerate dehydrogenase E2 component (dihydrolipoyl transacylase): GOY17_03160.
  (9Z,12Z,15Z)-Octadecatrienoic acid <=> Phosphatidylcholine. Phosphatidylcholine + H2O <=> 1-Acyl-sn-glycero-3-phosphocholine + (9Z,12Z,15Z)-Octadecatrienoic acid (R07859, EC 3.1.1.4). Catalysed by phospholipase A1/A2: GOY17_11410.
  (9Z,12Z,15Z)-Octadecatrienoic acid <=> Phosphatidylcholine. Phosphatidylcholine + H2O <=> 2-Acyl-sn-glycero-3-phosphocholine + (9Z,12Z,15Z)-Octadecatrienoic acid (R07860, EC 3.1.1.32). Catalysed by phospholipase A1/A2: GOY17_11410.
  D-Phenylalanine <=> Phenylpyruvate. D-Phenylalanine + H2O + Quinone <=> Phenylpyruvate + Ammonia + Hydroquinone (R01374, EC 1.4.5.1). Catalysed by D-amino-acid dehydrogenase: GOY17_05560.
  Phenylpyruvate <=> 2-Hydroxyphenylacetate. Phenylpyruvate + Oxygen <=> 2-Hydroxyphenylacetate + CO2 (R01372, EC 1.13.11.27). Catalysed by 4-hydroxyphenylpyruvate dioxygenase: hppD.
  2-Phenylacetamide <=> Phenylacetic acid. 2-Phenylacetamide + H2O <=> Phenylacetic acid + Ammonia (R02540, EC 3.5.1.4). Catalysed by amidase: GOY17_05115.
  3-Fumarylpyruvate <=> Fumarate + Pyruvate. 3-Fumarylpyruvate + H2O <=> Fumarate + Pyruvate (R01085, EC 3.7.1.20). Catalysed by fumarylpyruvate hydrolase: GOY17_15290.
  L-Phenylalanine <=> 2-Phenylacetamide. L-Phenylalanine + Oxygen <=> 2-Phenylacetamide + CO2 (R00698, EC 1.11.1.21). Catalysed by catalase-peroxidase: katG (GOY17_06590).
  L-Phenylalanine <=> L-Tyrosine. Tetrahydrobiopterin + L-Phenylalanine + Oxygen <=> Dihydrobiopterin + L-Tyrosine + H2O (R01795, EC 1.14.16.1). Catalysed by phenylalanine-4-hydroxylase: GOY17_00175.
  Mandelonitrile <=> Prunasin. Prunasin + H2O <=> Mandelonitrile + D-Glucose (R02558, EC 3.2.1.21). Catalysed by beta-glucosidase: GOY17_00610, GOY17_02755, GOY17_08890, GOY17_15325.
  Prunasin <=> Amygdalin. Prunasin + D-Glucose <=> Amygdalin + H2O (R02985, EC 3.2.1.21). Catalysed by beta-glucosidase: GOY17_00610, GOY17_02755, GOY17_08890, GOY17_15325.
  Quercetin <=> Isoquercitrin. Isoquercitrin + H2O <=> Quercetin + beta-D-Glucose (R13065, EC 3.2.1.21). Catalysed by beta-glucosidase: GOY17_00610, GOY17_02755, GOY17_08890, GOY17_15325.
  4-Coumaryl alcohol <=> p-Hydroxyphenyl lignin (R04007, EC 1.11.1.21). Catalysed by catalase-peroxidase: katG.
  Coniferyl alcohol <=> Guaiacyl lignin (R02596, EC 1.11.1.21). Catalysed by catalase-peroxidase: katG.
  Sinapyl alcohol <=> Syringyl lignin (R03919, EC 1.11.1.21). Catalysed by catalase-peroxidase: katG.
  Itaconate <=> Itaconyl-CoA. ATP + Itaconate + CoA <=> ADP + Orthophosphate + Itaconyl-CoA (R02404, EC 6.2.1.5). Catalysed by succinyl-CoA synthetase alpha subunit: sucD; succinyl-CoA synthetase beta subunit: sucC.
  2-Aminomuconate <=> gamma-Oxalocrotonate. 2-Aminomuconate + H2O <=> gamma-Oxalocrotonate + Ammonia (R03887, EC 3.5.99.5). Catalysed by 2-aminomuconate deaminase: GOY17_11470.
  Glycerone phosphate <=> Methylglyoxal. Glycerone phosphate <=> Methylglyoxal + Orthophosphate (R01016, EC 4.2.3.3). Catalysed by methylglyoxal synthase: GOY17_18155.
  D-Fructose 6-phosphate <=> D-Fructose 1,6-bisphosphate. Diphosphate + D-Fructose 6-phosphate <=> Orthophosphate + D-Fructose 1,6-bisphosphate (R00764, EC 2.7.1.90). Catalysed by ATP-dependent phosphofructokinase / diphosphate-dependent phosphofructokinase: GOY17_16170.
  GTP <=> GMP. GTP + H2O <=> GMP + Diphosphate (R00426, EC 3.6.1.9). Catalysed by nucleoside triphosphate diphosphatase: mazG.
  GTP <=> Guanosine 3'-diphosphate 5'-triphosphate. ATP + GTP <=> AMP + Guanosine 3'-diphosphate 5'-triphosphate (R00429, EC 2.7.6.5). Catalysed by GTP pyrophosphokinase: GOY17_04290; GTP diphosphokinase / guanosine-3',5'-bis(diphosphate) 3'-diphosphatase: GOY17_15965.
  Guanosine 3'-diphosphate 5'-triphosphate <=> Guanosine 3',5'-bis(diphosphate). Guanosine 3'-diphosphate 5'-triphosphate + H2O <=> Guanosine 3',5'-bis(diphosphate) + Orthophosphate (R03409, EC 3.6.1.11, 3.6.1.40). Catalysed by exopolyphosphatase / guanosine-5'-triphosphate,3'-diphosphate pyrophosphatase: ppx (GOY17_12915).
  Guanosine 3',5'-bis(diphosphate) <=> GDP. Guanosine 3',5'-bis(diphosphate) + H2O <=> GDP + Diphosphate (R00336, EC 3.1.7.2). Catalysed by GTP diphosphokinase / guanosine-3',5'-bis(diphosphate) 3'-diphosphatase: GOY17_15965.
  GDP <=> GTP. GTP + Pyruvate <=> GDP + Phosphoenolpyruvate (R00430, EC 2.7.1.40). Catalysed by pyruvate kinase: pyk.
  GTP <=> 3',5'-Cyclic GMP. GTP <=> 3',5'-Cyclic GMP + Diphosphate (R00434, EC 4.6.1.1). Catalysed by adenylate cyclase: GOY17_12500.
  Guanine <=> GMP. GMP + Diphosphate <=> Guanine + 5-Phospho-alpha-D-ribose 1-diphosphate (R01229, EC 2.4.2.8). Catalysed by hypoxanthine phosphoribosyltransferase: GOY17_12485.
  Xanthine <=> Xanthosine 5'-phosphate. Xanthosine 5'-phosphate + Diphosphate <=> Xanthine + 5-Phospho-alpha-D-ribose 1-diphosphate (R02142, EC 2.4.2.8). Catalysed by hypoxanthine phosphoribosyltransferase: GOY17_12485.
  Xanthosine 5'-phosphate <=> Xanthosine. Xanthosine 5'-phosphate + H2O <=> Xanthosine + Orthophosphate (R02719, EC 3.1.3.5). Catalysed by 5'-nucleotidase: GOY17_07860; 5'/3'-nucleotidase: surE.
  dGTP <=> dGMP. dGTP + H2O <=> dGMP + Diphosphate (R01855, EC 3.6.1.-). Catalysed by XTP/dITP diphosphohydrolase: rdgB (GOY17_15995).
  Deoxyguanosine <=> dGMP. dGMP + H2O <=> Deoxyguanosine + Orthophosphate (R01968, EC 3.1.3.5). Catalysed by 5'-nucleotidase: GOY17_07860; 5'/3'-nucleotidase: surE.
  Dihydrofolate <=> Folate. Dihydrofolate + NAD+ <=> Folate + NADH + H+ (R02235, EC 1.5.1.3). Catalysed by dihydrofolate reductase: GOY17_04510.
  Folate <=> Tetrahydrofolate. Tetrahydrofolate + 2 NAD+ <=> Folate + 2 NADH + 2 H+ (R00937, EC 1.5.1.3). Catalysed by dihydrofolate reductase: GOY17_04510.
  Tetrahydrofolate <=> 10-Formyltetrahydrofolate. 10-Formyltetrahydrofolate + H2O <=> Formate + Tetrahydrofolate (R00944, EC 3.5.1.10). Catalysed by formyltetrahydrofolate deformylase: purU (GOY17_06505).
  Folinic acid <=> 5,10-Methenyltetrahydrofolate. ATP + Folinic acid + H+ <=> ADP + Orthophosphate + 5,10-Methenyltetrahydrofolate (R02301, EC 6.3.3.2). Catalysed by 5-formyltetrahydrofolate cyclo-ligase: GOY17_16050.
  Tetrahydrofolate <=> 10-Formyltetrahydrofolate. L-Methionyl-tRNA + 10-Formyltetrahydrofolate <=> Tetrahydrofolate + N-Formylmethionyl-tRNA (R03940, EC 2.1.2.9). Catalysed by methionyl-tRNA formyltransferase: GOY17_01480.
  Tetrahydrofolate <=> 5,10-Methenyltetrahydrofolate. 5'-Phosphoribosylglycinamide + 5,10-Methenyltetrahydrofolate + H2O <=> 5'-Phosphoribosyl-N-formylglycinamide + Tetrahydrofolate (R04326, EC 2.1.2.2). Catalysed by phosphoribosylglycinamide formyltransferase 1: GOY17_14615.
  Folate <=> Tetrahydrofolate. Tetrahydrofolate + 2 NADP+ <=> Folate + 2 NADPH + 2 H+ (R00940, EC 1.5.1.3). Catalysed by dihydrofolate reductase: GOY17_04510.
  Dihydrofolate <=> Folate. Dihydrofolate + NADP+ <=> Folate + NADPH + H+ (R02236, EC 1.5.1.3). Catalysed by dihydrofolate reductase: GOY17_04510.
  Thiosulfate <=> Sulfite. Thiosulfate + Cyanide ion <=> Sulfite + Thiocyanate (R01931, EC 2.8.1.1). Catalysed by thiosulfate/3-mercaptopyruvate sulfurtransferase: GOY17_06390.
  AMP <=> Adenine. AMP + H2O <=> Adenine + D-Ribose 5-phosphate (R00182, EC 3.2.2.4). Catalysed by AMP nucleosidase: GOY17_17400; pyrimidine/purine-5'-nucleotide nucleosidase: GOY17_14090.
  AMP <=> Adenosine. ATP + Adenosine <=> ADP + AMP (R00185, EC 2.7.1.20). Catalysed by adenosine kinase: GOY17_02225.
  Adenosine <=> Adenine. Adenosine + Orthophosphate <=> Adenine + alpha-D-Ribose 1-phosphate (R01561, EC 2.4.2.1). Catalysed by purine-nucleoside/S-methyl-5'-thioadenosine phosphorylase / adenosine deaminase: pgeF.
  AMP <=> Adenine. AMP + Diphosphate <=> Adenine + 5-Phospho-alpha-D-ribose 1-diphosphate (R00190, EC 2.4.2.7). Catalysed by adenine phosphoribosyltransferase: GOY17_04605.
  ATP <=> AMP. ATP + H2O <=> AMP + Diphosphate (R00087, EC 3.6.1.9). Catalysed by nucleoside triphosphate diphosphatase: mazG.
  ATP <=> 3',5'-Cyclic AMP. ATP <=> 3',5'-Cyclic AMP + Diphosphate (R00089, EC 4.6.1.1). Catalysed by adenylate cyclase: GOY17_12500.
  dATP <=> dADP. dATP + Pyruvate <=> dADP + Phosphoenolpyruvate (R01138, EC 2.7.1.40). Catalysed by pyruvate kinase: pyk.
  dADP <=> dAMP. ATP + dAMP <=> ADP + dADP (R01547, EC 2.7.4.3). Catalysed by adenylate kinase: GOY17_16165.
  dAMP <=> Deoxyadenosine. dAMP + H2O <=> Deoxyadenosine + Orthophosphate (R02088, EC 3.1.3.5). Catalysed by 5'-nucleotidase: GOY17_07860; 5'/3'-nucleotidase: surE.
  Sulfite <=> Sulfate. Sulfite + Quinone + H2O <=> Sulfate + Hydroquinone (R11487, EC 1.8.5.6). Catalysed by sulfite dehydrogenase (quinone) subunit SoeA: GOY17_02090; sulfite dehydrogenase (quinone) subunit SoeB: GOY17_02080; sulfite dehydrogenase (quinone) subunit SoeC: GOY17_02075.
  Methanethiol <=> Dimethyl sulfide. S-Adenosyl-L-methionine + Methanethiol <=> S-Adenosyl-L-homocysteine + Dimethyl sulfide (R11546, EC 2.1.1.334). Catalysed by methanethiol S-methyltransferase: GOY17_10880.
  L-Methionine <=> L-Methionine S-oxide. L-Methionine + Thioredoxin disulfide + H2O <=> L-Methionine S-oxide + Thioredoxin (R02025, EC 1.8.4.14). Catalysed by L-methionine (R)-S-oxide reductase: GOY17_16700.
  Cob(I)yrinate a,c diamide <=> Adenosyl cobyrinate a,c diamide. Cob(I)yrinate a,c diamide + ATP <=> Adenosyl cobyrinate a,c diamide + Triphosphate (R05220, EC 2.5.1.17). Catalysed by cob(I)alamin adenosyltransferase: GOY17_04555; cob(I)alamin adenosyltransferase: cobO.
  1-(5'-Phosphoribosyl)-5-amino-4-imidazolecarboxamide <=> 5-Amino-4-imidazolecarboxyamide. 1-(5'-Phosphoribosyl)-5-amino-4-imidazolecarboxamide + Diphosphate <=> 5-Amino-4-imidazolecarboxyamide + 5-Phospho-alpha-D-ribose 1-diphosphate (R04378, EC 2.4.2.7). Catalysed by adenine phosphoribosyltransferase: GOY17_04605.
  IMP <=> Hypoxanthine. IMP + Diphosphate <=> Hypoxanthine + 5-Phospho-alpha-D-ribose 1-diphosphate (R01132, EC 2.4.2.8). Catalysed by hypoxanthine phosphoribosyltransferase: GOY17_12485.
  Dimethylallyl diphosphate <=> tRNA containing 6-isopentenyladenosine. Dimethylallyl diphosphate + tRNA adenine <=> Diphosphate + tRNA containing 6-isopentenyladenosine (R01122, EC 2.5.1.75). Catalysed by tRNA dimethylallyltransferase: miaA (GOY17_05690).
  3-Methyl-2-oxobutanoic acid <=> L-Valine. L-Valine + Pyruvate <=> 3-Methyl-2-oxobutanoic acid + L-Alanine (R01215, EC 2.6.1.66). Catalysed by alanine-synthesizing transaminase: GOY17_17360.
  3-Methyl-2-oxobutanoic acid <=> L-Valine. L-Valine + H2O + NAD+ <=> 3-Methyl-2-oxobutanoic acid + Ammonia + NADH + H+ (R01434, EC 1.4.1.9). Catalysed by leucine dehydrogenase: GOY17_11875.
